Galactoglycerolipid metabolism in an organism or community that the file does not name
Subsystem of iDT1294 (zoey-rw/soil_microbe_GEMs), a genome-scale metabolic model of an organism or community that the file does not name. It holds 14 reactions and 1 gene.

- O2 + H+ + NADPH + Octadecanoyl-ACP (n-C18:0ACP) <=> Cis-octadec-9-enoyl-[acyl-carrier protein] ((9Z)-n-C18:1) + 2 H2O + NADP+ in the unknown. Stearoyl ACP delta-9 desaturase, no gene assigned.
- O2 + Palmitoyl-ACP (n-C16:0ACP) + H+ + NADPH <=> Cis-hexadec-9-enoyl-[acyl-carrier protein] (n-C16:1) + 2 H2O + NADP+ in the unknown. Palmitoyl ACP delta-9 desaturase, encoded by RPE_RS08175.
- UDPglucose + 1,2-Diacyl-sn-glycerol(16:1(9Z)/16:0) => UDP + H+ + 1,2-Diacyl-3-O-(beta-D-glucopyranosyl)-sn-glycerol(16:1(9Z)/16:0) in the unknown. Monoglucosyldiacylglycerol synthase(16:1(9Z)/16:0), no gene assigned.
- 1,2-Diacyl-3-O-(beta-D-glucopyranosyl)-sn-glycerol(16:1(9Z)/16:0) => 1,2-Diacyl-3-O-galactosyl-sn-glycerol(16:1(9Z)/16:0) in the unknown. Monoglucosyldiacylglycerol epimerase(16:1(9Z)/16:0), no gene assigned.
- UDPgalactose + 1,2-Diacyl-3-O-galactosyl-sn-glycerol(16:1(9Z)/16:0) => UDP + H+ + Digalactosyl-diacylglycerol(16:1(9Z)/16:0) in the unknown. UDP-galactose-dependent DGDG synthase(16:1(9Z)/16:0), no gene assigned.
- UDPglucose + 1,2-Diacyl-sn-glycerol (dihexadec-9-enoyl, n-C16:1) => UDP + H+ + 1,2-Diacyl-3-O-(beta-D-glucopyranosyl)-sn-glycerol(16:1(9Z)/16:1(9Z)) in the unknown. Monoglucosyldiacylglycerol synthase(16:1(9Z)/16:1(9Z)), no gene assigned.
- 1,2-Diacyl-3-O-(beta-D-glucopyranosyl)-sn-glycerol(16:1(9Z)/16:1(9Z)) => 1,2-Diacyl-3-beta-D-galactosyl-sn-glycerol (n-C16 1) in the unknown. Monoglucosyldiacylglycerol epimerase(16:1(9Z)/16:1(9Z)), no gene assigned.
- UDPgalactose + 1,2-Diacyl-3-beta-D-galactosyl-sn-glycerol (n-C16 1) => UDP + H+ + Digalactosyl-diacylglycerol(n-C16 1) in the unknown. UDP-galactose-dependent DGDG synthase(16:1(9Z)/16:1(9Z)), no gene assigned.
- UDPglucose + 1,2-Diacyl-sn-glycerol (1-(9Z)-octadecenoyl,2-(9Z)-hexadecenoyl, 18:1(9Z)/16:1(9Z)) => UDP + H+ + 1,2-Diacyl-3-O-(beta-D-glucopyranosyl)-sn-glycerol(18:1(9Z)/16:1(9Z)) in the unknown. Monoglucosyldiacylglycerol synthase(18:1(9Z)/16:1(9Z)), no gene assigned.
- 1,2-Diacyl-3-O-(beta-D-glucopyranosyl)-sn-glycerol(18:1(9Z)/16:1(9Z)) => Monogalactosyldiacylglycerol (1-(9Z)-octadecenoyl,2-(9Z)-hexadecenoyl, 18:1(9Z)/16:1(9Z)) in the unknown. Monoglucosyldiacylglycerol epimerase(18:1(9Z)/16:1(9Z)), no gene assigned.
- UDPgalactose + Monogalactosyldiacylglycerol (1-(9Z)-octadecenoyl,2-(9Z)-hexadecenoyl, 18:1(9Z)/16:1(9Z)) => UDP + H+ + Digalactosyldiacylglycerol (1-(9Z)-octadecenoyl,2-(9Z)-hexadecenoyl, 18:1(9Z)/16:1(9Z)) in the unknown. UDP-galactose-dependent DGDG synthase(18:1(9Z)/16:1(9Z)), no gene assigned.
- UDPglucose + 1,2-Diacyl-sn-glycerol (1-(9Z)-octadecenoyl,2-hexadecanoyl, 18:1(9Z)/16:0) => UDP + H+ + 1,2-Diacyl-3-O-(beta-D-glucopyranosyl)-sn-glycerol(18:1(9Z)/16:0) in the unknown. Monoglucosyldiacylglycerol synthase(18:1(9Z)/16:0), no gene assigned.
- 1,2-Diacyl-3-O-(beta-D-glucopyranosyl)-sn-glycerol(18:1(9Z)/16:0) => Monogalactosyldiacylglycerol (1-(9Z)-octadecenoyl,2-hexadecanoyl, 18:1(9Z)/16:0) in the unknown. Monoglucosyldiacylglycerol epimerase(18:1(9Z)/16:0), no gene assigned.
- UDPgalactose + Monogalactosyldiacylglycerol (1-(9Z)-octadecenoyl,2-hexadecanoyl, 18:1(9Z)/16:0) => UDP + H+ + Digalactosyl-diacylglycerol(18:1(9Z)/16:0) in the unknown. UDP-galactose-dependent DGDG synthase(18:1(9Z)/16:0), no gene assigned.